Nicotinate and nicotinamide metabolism in Bacteroides sp. 43_108
Subsystem of 1896974.0 (lanl/friendlyNets), a genome-scale metabolic model of Bacteroides sp. 43_108. It holds 13 reactions and 14 genes.
The model file names no subsystems; reactions are grouped by the subsystem or pathway that their identifiers have in BiGG, VMH, KEGG or MetaCyc, so a group may be only a fragment of its pathway.

reaction | equation | compartment | EC | gene rule | PMID
rxn02988_c0: glycerone phosphate:iminosuccinate alkyltransferase (cyclizing) | Glycerone-phosphate + Iminoaspartate → Quinolinate + 2 H2O + Phosphate | cytosol | 2.5.1.72 | OKZ14644.1 or OKZ14020.1 | -
rxn02402_c0: Nicotinate-nucleotide:pyrophosphate phosphoribosyltransferase (carboxylating) | H+ + PRPP + Quinolinate → CO2 + PPi + Nicotinate ribonucleotide | cytosol | 2.4.2.19 | OKZ24155.1 | -
rxn02400_c0: Nicotinate D-ribonucleotide phosphohydrolase | Nicotinate ribonucleotide + H2O → Nicotinate D-ribonucleoside + Phosphate | cytosol | 3.1.3.5 | OKZ25486.1 or OKZ20511.1 or OKZ22692.1 or OKZ13427.1 or OKZ24833.1 | -
rxn01647_c0: Nicotinate D-ribonucleoside:orthophosphate ribosyltransferase | Phosphate + Nicotinate D-ribonucleoside ⇌ Niacin + H+ + Ribose 1-phosphate | cytosol | 2.4.2.1 | OKZ26211.1 or OKZ17265.1 | -
rxn01265_c0: Nicotinate D-ribonucleotide:diphosphate phosphoribosyltransferase | PRPP + Niacin → PPi + Nicotinate ribonucleotide | cytosol | 2.4.2.11 | - | -
rxn02155_c0: ATP:nicotinamide-nucleotide adenylyltransferase | ATP + Nicotinate ribonucleotide ⇌ Deamido-NAD + PPi | cytosol | 2.7.7.1, 2.7.7.18 | OKZ26209.1 | -
rxn00138_c0: deamido-NAD+:ammonia ligase (AMP-forming) | ATP + NH3 + Deamido-NAD → NAD + PPi + AMP + 2 H+ | cytosol | 6.3.1.5, 6.3.5.1 | OKZ19830.1 | -
rxn01646_c0: N-Ribosylnicotinamide:orthophosphate ribosyltransferase | Phosphate + N-Ribosylnicotinamide ⇌ Nicotinamide + H+ + Ribose 1-phosphate | cytosol | 2.4.2.1 | OKZ26211.1 or OKZ17265.1 | -
rxn39982_c0: nicotinate D-ribonucleoside ribohydrolase | H2O + Nicotinate D-ribonucleoside → H+ + D-Ribose + Niacin | cytosol | - | - | -
rxn00076_c0: NAD+ phosphohydrolase | H2O + NAD → AMP + 2 H+ + Nicotinamide ribonucleotide | cytosol | 3.6.1.22, 3.6.1.9 | OKZ20510.1 | -
rxn01670_c0: Nicotinamide ribonucleotide phosphohydrolase | Nicotinamide ribonucleotide + H2O → N-Ribosylnicotinamide + Phosphate | cytosol | 3.1.3.5 | OKZ25486.1 or OKZ20511.1 or OKZ24833.1 | -
rxn00105_c0: ATP:nicotinamide-nucleotide adenylyltransferase | ATP + Nicotinamide ribonucleotide → NAD + PPi | cytosol | 2.7.7.1, 2.7.7.18 | OKZ26209.1 | -
rxn00077_c0: ATP:NAD+ 2'-phosphotransferase | ATP + NAD → NADP + ADP + H+ | cytosol | 2.7.1.23 | OKZ17636.1 | -